Synthesis and degradation of ketone bodies in Stenotrophomonas maltophilia D457
Subsystem of Path2Models BMID000000142252, a genome-scale metabolic model of Stenotrophomonas maltophilia D457. It holds 4 reactions and 6 genes.
The model assigns no subsystems; reactions are grouped by the KEGG pathway of their KEGG reaction, so a group may be only a fragment of its pathway. Arrows are two-way because the pipeline did not curate directions.

reaction | equation | compartment | EC | gene rule | PMID
MNXR943_i: (R)-3-Hydroxybutanoate:NAD+ oxidoreductase | (R)-3-hydroxybutanoate + NAD(+) ⇌ H(+) + NADH(2-) + acetoacetate | intracellular | 1.1.1.30 | SMD_1873 | -
MNXR2984_i: (S)-3-hydroxy-3-methylglutaryl-CoA acetoacetate-lyase (acetyl-CoA-forming) | acetoacetate + acetyl-CoA(4-) ⇌ (3S)-3-hydroxy-3-methylglutaryl-CoA(5-) | intracellular | 4.1.3.4 | SMD_1988 | -
MNXR3946_i: succinyl-CoA:acetoacetate CoA-transferase | acetoacetate + succinyl-CoA(5-) ⇌ acetoacetyl-CoA(4-) + succinate(2-) | intracellular | 2.8.3.5 | SMD_0550 or SMD_0551 | -
MNXR341_i: Acetyl-CoA:acetyl-CoA C-acetyltransferase | CoA + acetoacetyl-CoA(4-) ⇌ 2 acetyl-CoA(4-) | intracellular | 2.3.1.16, 2.3.1.9 | SMD_0118 or SMD_3106 | -

Genes: SMD_0118, SMD_3106, SMD_1988, SMD_1873, SMD_0550, SMD_0551